lacAnaerobicNH4 (SBRG/MetPath): Nitrogen Metabolism
Organism: Escherichia coli str. K-12 substr. MG1655
13 reactions and 16 genes.

reaction | equation | compartment | EC | gene rule | PMID
4-(2-Aminoethyl)-1,2-benzenediol:oxygen oxidoreductase(deaminating)(flavin-containing) | Dopamine + H2O + O2 → 3,4-Dihydroxyphenylacetaldehyde + Hydrogen peroxide + Ammonium | periplasm | 1.4.3.21, 1.4.3.4, 1.4.9.2 | tynA [b1386] | -
Allantoinase | Allantoin + H2O → Allantoate + H+ | cytosol | 3.5.2.5 | allB [b0512] | -
Cyanate aminohydrolase | Cyanate + 3 H+ + Bicarbonate → 2 CO2 + Ammonium | cytosol | 4.2.1.104 | cynS [b0340] | -
NADH:flavorubredoxin oxidoreductase | H+ + Nicotinamide adenine dinucleotide - reduced + 2 Nitric oxide → H2O + Nitrous oxide + Nicotinamide adenine dinucleotide | cytosol | 1.7.1.14 | norV [b2710] and norW [b2711] | -
Nitrate reductase (Ubiquinol-8) | Ubiquinol-8 [cytosol] + Nitrate [periplasm] → Ubiquinone-8 [cytosol] + H2O [periplasm] + Nitrite [periplasm] | several | - | (napB [b2203] and napA [b2206]) and napC [b2202] and napG [b2205] and napH [b2204] | -
Nitrite Reductase (Ubiquinole-8, periplasm) | 3 Ubiquinol-8 [cytosol] + 2 H+ [periplasm] + Nitrite [periplasm] → 3 Ubiquinone-8 [cytosol] + 2 H2O [periplasm] + Ammonium [periplasm] | several | - | nrfA [b4070] and nrfB [b4071] and nrfC [b4072] and nrfD [b4073] | -
Nitrite Reductase (Menaquinole-8, periplasm) | 3 Menaquinol 8 [cytosol] + 2 H+ [periplasm] + Nitrite [periplasm] → 3 Menaquinone 8 [cytosol] + 2 H2O [periplasm] + Ammonium [periplasm] | several | - | nrfA [b4070] and nrfB [b4071] and nrfC [b4072] and nrfD [b4073] | -
Nitrate reductase (Menaquinol-8) (periplasm) | Menaquinol 8 [cytosol] + Nitrate [periplasm] → Menaquinone 8 [cytosol] + H2O [periplasm] + Nitrite [periplasm] | several | 1.7.99.4 | (napB [b2203] and napA [b2206]) and napC [b2202] | -
Nitric oxide dioxygenase | Nicotinamide adenine dinucleotide - reduced + 2 Nitric oxide + 2 O2 → H+ + Nicotinamide adenine dinucleotide + 2 Nitrate | cytosol | 1.14.12.17 | hmp [b2552] | -
Nitric oxide dioxygenase | Nicotinamide adenine dinucleotide phosphate - reduced + 2 Nitric oxide + 2 O2 → H+ + Nicotinamide adenine dinucleotide phosphate + 2 Nitrate | cytosol | 1.14.12.17 | hmp [b2552] | -
Phenethylamine oxidase | H2O + O2 + Phenethylamine → Hydrogen peroxide + Ammonium + Phenylacetaldehyde | periplasm | 1.4.3.21, 1.4.3.22, 1.4.3.4 | tynA [b1386] | -
Tyramine:oxygen oxidoreductase(deaminating)(flavin-containing) (periplasm) | H2O + O2 + Tyramine → 4-Hydroxyphenylacetaldehyde + Hydrogen peroxide + Ammonium | periplasm | 1.4.3.21, 1.4.3.22, 1.4.3.4 | tynA [b1386] | -
Ureidoglycolate hydrolase | 2 H+ + H2O + (-)-Ureidoglycolate → CO2 + Glyoxylate + 2 Ammonium | cytosol | 3.5.1.116, 3.5.3.19 | allA [b0505] | -